Glycine, serine and threonine metabolism in Mycoplasmoides pneumoniae M2592
Subsystem of 1280940.3 (emmamglass/PATHGENN), a genome-scale metabolic model of Mycoplasmoides pneumoniae M2592. It holds 4 reactions and 5 genes.
The model file names no subsystems; reactions are grouped by the subsystem or pathway that their identifiers have in BiGG, VMH, KEGG or MetaCyc, so a group may be only a fragment of its pathway.
The model names genes by KEGG entries, such as mpm:MPNA5760. These are probably homologs, not this organism's own genes.

- L-Serine + Tetrahydrofolate <-> Glycine + 5-10-Methylenetetrahydrofolate + H2O in the cytosol. 5,10-Methylenetetrahydrofolate:glycine hydroxymethyltransferase (EC 2.1.2.1), encoded by mpm:MPNA5760.
- Creatine + H2O -> Urea + Sarcosine in the cytosol. Creatine amidinohydrolase (EC 3.5.3.3), encoded by ptp:RCA23_c24450 or mamo:A6B35_32655.
- Dihydrolipolprotein + NAD <-> Lipoylprotein + NADH + H+ in the cytosol. dihydrolipoylprotein:NAD+ oxidoreductase (EC 1.8.1.4), encoded by mpj:MPNE_0452.
- 4-Phospho-L-aspartate + NADPH + H+ <-> L-Aspartate4-semialdehyde + NADP + Phosphate in the cytosol. Aspartate-Semialdehyde Dehydrogenase (EC 1.2.1.11), encoded by kci:CKCE_0405.

Genes: mpm:MPNA5760, ptp:RCA23_c24450, mamo:A6B35_32655, mpj:MPNE_0452, kci:CKCE_0405